Exchange/demand reactions in Homo sapiens (part 1 of 2)
Subsystem of blankName (QuantitativeBiology/ai-hackathon-humangem), a genome-scale metabolic model of Homo sapiens. It holds 1658 reactions.

Boundary reactions, extracellular, leaves the system: (3S)-phytanic acid; benzo[a]pyrene; naphthalene; aflatoxin B1; trichloroethene; bromobenzene; 7,12-dimethylbenz[a]anthracene; 4-(n-nitrosomethylamino)-1-(3-pyridyl)-1-butanone; 1-nitronaphthalene; 1,1-dichloroethylene; 1,2-dibromoethane; TAG-extraction; chylomicron; SMCFA-blood-pool; propanoate; butyrate; valeric acid; hexanoic acid; heptylic acid; octanoic acid; nonanoic acid; decanoic acid; undecylic acid; NEFA blood pool in; (3R)-phytanic acid; VLDL; HDL; LDL; chylomicron remnant; VLDL remnant; HDL remnant; LDL remnant; NEFA blood pool out; CO2; alanine; cysteine; NH3; urate; H+; glycerol; acetate; ornithine; sulfite; phospholipids extracellular pool; methylimidazoleacetic acid; 4-aminobutyrate; dopamine; noradrenaline; 5-hydroxy-L-tryptophan; adrenaline; D-aspartate; D-alanine; ethanol; 5-formyl-THF; PNP; lactose; H2S; 1-methylnicotinamide; thiamin-P; thiamin-PPP; heme; dihydroneopterin; biocytin; heparan sulfate proteoglycan; keratan sulfate I; keratan sulfate I, degradation product 1; keratan sulfate II (core 2-linked); keratan sulfate II (core 4-linked); chondroitin sulfate A (GalNAc4S-GlcA) proteoglycan; chondroitin sulfate B - dermatan sulfate (IdoA2S-GalNAc4S) proteoglycan; chondroitin sulfate C (GalNAc6S-GlcA) proteoglycan; chondroitin sulfate D (GlcNAc6S-GlcA2S) proteoglycan; chondroitin sulfate E (GalNAc4,6diS-GlcA) proteoglycan; hyaluronate; hyaluronan biosynthesis, precursor 1; de-Fuc form of PA6; PA6; n2m2nmasn; sialyl-Tn antigen; disialyl-T antigen; estradiol-17beta 3-glucuronide; LPL; sarcosine; acetoacetate; pyruvate; (R)-3-hydroxybutanoate; L-lactate; D-lactate; mannose; xylitol; fructose; galactose; ADP-ribose; nicotinate; retinol; iodide; nitrite; alpha-tocotrienol; gamma-tocotrienol; ITP; dITP; hemoglobin; ascorbate; hydrogen-cyanide; homoserine; lepidimoide; leukotriene F4; malonate; oxalate; chitin-component; glucosamine; selenate; 2-acetyl-1-alkyl-sn-glycero-3-phosphocholine; 1-organyl-2-lyso-sn-glycero-3-phosphocholine; citrulline; apoC-lys; D-xylose; glycophosphatidylinositol-(GPI)-anchored-protein-precursor; 10-formyl-THF; 10-formyl-THF-glu(5); 10-formyl-THF-glu(6); 10-formyl-THF-glu(7); fatty acid pool; 13-cis-retinoyl-glucuronide; 24R,25-dihyoxyvitamin D2; (24R)-24,25-dihydroxycalciol; 4-nitrocatechol; 25-hydroxyvitamin D2; calcidiol; 2-hydroxybutyrate; 2-methylcitrate; 3,4-dihydroxyphenylethyleneglycol; L-dopa; cGMP; L-3-amino-isobutanoate; D-3-amino-isobutanoate; 4-hydroxy-debrisoquine; 4-hydroxyphenylacetate; isocaproic-aldehyde; 4-hydroxy-tolbutamide; 4-nitrophenyl-sulfate; 4-pyridoxate; 5-alpha-dihydrotestosterone; 5alpha-dihydrotestosterone-glucuronide; 5alpha-dihydrotestosterone-sulfate; pentaglutamyl-folate(DHF); 5-hydroxy-omeprazole; 5-methyl-THF; pentaglutamyl-folate(THF); hexaglutamyl-folate(DHF).
Boundary reactions, extracellular, leaves the system: 6beta-hydroxytestosterone; hexaglutamyl-folate(THF); heptaglutamyl-folate(DHF); heptaglutamyl-folate(THF); L-arabitol; acetaldehyde; acetone; type III A glycolipid; type IIIAb; N-acetylglucosamine; acetylcholine; sialyl(1,3)-sialyl(2,6)-galactosylgloboside; sialyl(2,3)-sialyl(2,6)-galactosylgloboside; 3,8-LD1; disialylgalactosylgloboside; VI3NeuAc-nLc6Cer; ADP; ADP-ribose-2-phosphate; etiocholan-3alpha-ol-17-one 3-glucuronide; 1-alkyl-2-lysoglycerol-3-phosphocholine; AKG; beta-alanine; aldosterone; AMP; androsterone; androsterone-glucuronide; antipyrine; alpha-pinene-oxide; (+)-alpha-pinene; 20alpha-hydroxy-4-pregnen-3-one; L-arabinose; bilirubin-bisglucuronoside; bilirubin-monoglucuronoside; bilirubin; cAMP; beta-carotene; (-)-trans-carveol; calcitroic acid; cys-gly; cholate; glycocholate; taurocholate; glycochenodeoxycholate; taurochenodeoxycholate; citrate; CMP; CO; coumarin; creatine; cytosine; cortisol; corticosterone; cytidine; deoxycytidine; deoxyadenosine; 5-deoxyadenosine; debrisoquin; deoxyguanosine; dehydroascorbic acid; dehydroepiandrosterone sulfate; dihydrofolate; digalactosylceramidesulfate; deoxyinosine; edaravone; 2,6-dimethylheptanoyl-carnitine; dopamine-3-O-sulfate; deoxyribose; deoxyuridine; aflatoxin B1-exo-8,9-epoxide; ebastine; hydroxylated-ebastine; estradiol-17beta; 16-glucuronide-estriol; estrone-glucuronide; estrone 3-sulfate; formate; III3Fuc-nLc6Cer; glycolipid; fucacgalfucgalacglcgalgluside heparan sulfate; IV3NeuAc,III3Fuc-nLc4Cer; IV3Neu5Ac,III4Fuc-Lc4Cer; fucfuc132galacglcgal14acglcgalgluside heparan sulfate; fucfucfucgalacglc13galacglcgal14acglcgalgluside heparan sulfate; fucfucfucgalacglcgal14acglcgalgluside heparan sulfate; lacto-N-fucopentaosyl-III-ceramide; fucgalfucgalacglcgalgluside heparan sulfate; fucosyl-galactosylgloboside; 6-deoxy-L-galactose; gal-glcnac-gal-globoside; galfuc12gal14acglcgalgluside heparan sulfate; galfucgalacglcgal14acglcgalgluside heparan sulfate; galgalfucfucgalacglcgalacglcgal14acglcgalgluside heparan sulfate; galgalgalthcrm heparan sulfate; globoside; GD1beta; (5-L-glutamyl)-L-amino acid; GD1c; GDP; betaine; glycerate; GMP; GP1c; GP1calpha; GQ1b; GQ1balpha; guanosine; GT1a; GSSG; GTP; guanine; H2O2; 4-hydroxy-17beta-estradiol; umbelliferone; 6-hydroxypaclitaxel; IDP; IMP; inosine; leukotriene A4; leukotriene B4; leukotriene C4; LTD4; leukotriene E4; limonene; maltose; maltotriose; methanol; L-metanephrine; 3-mercaptolactate-cysteine-disulfide; methylglyoxal; NAD+; NADP+; nifedipine; hydroxy-nifedipine; NO; norepinephrine sulfate; O2-; 9-O-acetylated-GD3; 9-O-acetylated-GT3; hydroxide; omeprazole; (1R,2S)-naphthalene 1,2-oxide; [protein]-L-lysine; perillyl alcohol; phenylacetylglutamine; phylloquinone; progesterone; D-proline; prostaglandin D2; prostaglandin E1; prostaglandin E2.
Boundary reactions, extracellular, leaves the system: prostaglandin F2alpha; pyridoxamine; pyridoxal; ribitol; retinoyl-glucuronide; ribose; D-serine; (S)-3-sulfolactate; sphingosylphosphorylcholine; sphinganine-1-phosphate; sphingosine-1-phosphate; serotonin; starch structure 1; starch structure 2; succinate; sucrose; D-tagatose; taurine; paclitaxel; thiocyanate; THF; thymine; thyroxine; tolbutamide; trehalose; triiodothyronine; 3,5,3-triiodothyronine-4-sulfate; testosterone; testosterone glucuronide; testosterone sulfate; thiosulfate; thromboxane A2; tyramine-O-sulfate; UDP; UMP; uracil; urea; uridine; UTP; vitamin D2; vitamin D3; 12-hydroxydodecanoic acid; 14-hydroxytetradecanoic acid; 16-hydroxyhexadecanoic acid; 19-hydroxytestosterone; galactosylglycerol; maltodecaose; phenylacetylglycine; XTP; itaconate; estriol; etiocholanolone; D-ornithine; D-arginine; ADP-glucose; ADP-mannose; D-ribulose; creatinine; glucose-1,6-bisphosphate; hyodeoxycholate; glycodeoxycholate; L-iduronic acid; 4-nitrophenyl-phosphate; 5-L-gamma-glutamyl; agmatine; D-glucitol; G00022; G00032; G00086; N-acetyl-D-mannosamine; orotate; pyridoxal-phosphate; spermine dialdehyde; xanthurenate; homovanillate; G00040; G00079; G00082; G00083; V3(NeuAc)2-Gb5Cer; n5m2masn; coproporphyrin I; coproporphyrin III; gpi_sig; dgpi_prot heparan sulfate; dem2emgacpail_prot heparan sulfate; glcnac-alpha-1,4-core 2; 3-deoxy-D-glycero-D-galacto-2-nonulosonic acid; eumelanin; core 5; core 7; core 8; mem2emgacpail_prot heparan sulfate; 4-hydroxyretinoic acid; m3gacpail_prot heparan sulfate; spermine; dolichol; glycogen; albumin; 1-Acyl Phosphoglycerol; Fatty Acid 9-Cis-Retinol; adrenic acid; eicosanoate; arachidonate; ATP; Beta-Tocopherol; DPA; ceramide-1P pool; DHA; 1,2-diacylglycerol-LD-TAG pool; (4Z,7Z,10Z,13Z,16Z)-DPA; dihomo-gamma-linolenate; omega-3-arachidonic acid; elaidate; Ley Glycolipid; Leb Glycolipid; (S)-Glycerate; glycogenin G4G7; Glycogen, Structure 4 (Glycogenin-1,6-{2[1,4-Glc], [1,4-Glc]}); Glycogen, Structure 5 (Glycogenin-2[1,4-Glc]); palmitolate; cerotic acid; histamine; margaric acid; lignocerate; (6Z,9Z)-octadecadienoic acid; gamma-linolenate; 2-lysolecithin pool; 1-acylglycerol-3P pool; nervonic acid; PC-LD pool; PE-LD pool; PG-CL pool; PS-LD pool; pentadecylic acid; retinyl-ester; 9-cis-retinol; 11-cis-retinol; stearidonic acid; TAG-VLDL pool; (6Z,9Z,12Z,15Z,18Z,21Z)-THA; (9Z,12Z,15Z,18Z,21Z)-TPA; (6Z,9Z,12Z,15Z,18Z)-TPA; (9Z,12Z,15Z,18Z)-TTA; EPA; myristic acid; cis-vaccenic acid; Cholesterol Ester; cholesterol-ester pool; cholest-5-ene-3beta,7alpha,24(S)-triol.
Boundary reactions, extracellular, leaves the system: cholest-5-ene-3beta,7alpha,25-triol; cholest-5-ene-3beta,7alpha,27-triol; 4-aminobutanal; 6-[(1S,2R)-1,2-dihydroxy-3-triphosphooxypropyl]-7,8-dihydropterin; CTP; dGMP; dGTP; glycerone; DHAP; dTMP; dTTP; FAD; formaldehyde; glucose-1-phosphate; isomaltose; 3-keto-beta-D-galactose; lactose-6-phosphate; 3-ketolactose; gamma-glutamyl-beta-cyanoalanine; uroporphyrinogen I; coproporphyrinogen I; gamma-glutamyl-3-aminopropiononitrile; GM2; GM1; PRPP; UDP-glucose; prostaglandin H2; prostaglandin I2; CDP; dTDP; L-3-cyanoalanine; antichymotrypsin; antitrypsin; apoA1; fibrinogen; haptoglobin; plasminogen; prothrombin; MAM00186e; chitobiose; taurolithocholate; glycolithocholate; tauroursodeoxycholate; glycoursodeoxycholate; sulfochenodeoxycholate; Gm4-Pool; glutathionyl-leukotriene C4; S-glutathionyl-2-4-dinitrobenzene; S-glutathionyl-ethacrynic acid; lithocholate; ursodeoxycholate; sulfoglycolithocholate; sulfotaurolithocholate; reverse triiodthyronine; prostaglandin A1; prostaglandin A2; prostaglandin B1; prostaglandin B2; prostaglandin C1; prostaglandin C2; prostaglandin D1; prostaglandin D3; prostaglandin E3; prostaglandin F1alpha; prostaglandin F2beta; prostaglandin G2; malonyl-CoA; eicosanoyl-CoA; CoA; 3-oxodocosanoyl-CoA; spermine monoaldehyde; spermidine monoaldehyde 2; spermidine dialdehyde; hypothiocyanite; spermidine monoaldehyde 1; maltopentaose; beta-casomorphin; beta-casomorphin (1-6); neocasomorphin; neocasomorphin (1-5); apelin-13; apelin-(1-12); maltoheptaose; maltononaose; Cyanosulfurous Acid Anion; Cyanate; 2,3-cyclic-UMP; 3-UMP; kinetensin; kinetensin 1-7; kinetensin 1-8; neuromedin N; neuromedin N(1-4); kinetensin 1-3; kinetensin 4-8; N-acetyl-seryl-aspartyl-lysyl-proline; N-acetyl-seryl-aspartate; lysyl-proline; hypochlorite; nitryl-chloride; gamma-CEHC-glucuronide; gamma-carboxyethyl-hydroxychroman; UDP-galactose; ceramide pool; D-galactosyl-N-acylsphingosine; alloxan; CDP-ethanolamine; 1,2-Diacyl-Sn-Glycerol (Didodecanoyl, N-C12:0); alpha-CEHC-glucuronide; 3-carboxy-alpha-chromanol; hepoxilin A3; 3-Hydroxy Butyryl Carnitine; 3-Hydroxydodecanoylcarnitine; 3-Hydroxydecanoylcarnitine; 3-Hydroxyhexadecenoylcarnitine; 3-Hydroxyhexadecanoylcarnitine; 3-Hydroxy-Isovaleryl Carnitine; 3-Hydroxyoctadecadienoylcarnitine; 3-Hydroxyoctadecanoyl Carnitine; 3-Hydroxy-Octadecenoyl Carnitine; 3-Hydroxy-Tetradecanoyl Carnitine; 3-Hydroxy Tetradecenoyl-7-Carnitine; 3-Hydroxy Trans7,10-Hexadecadienoyl Carnitine; 3-Hydroxy Trans5,8Tetradecadienoyl Carnitine; Decenoyl Carnitine; Decanoyl Carnitine; Sebacoyl Carnitine; Dodecanedioyl Carnitine; Hexadecanedioic Acid Mono-L-Carnitine Ester; malonyl-carnitine; O-butanoylcarnitine; Succinyl Carnitine; Tiglyl Carnitine; Glutaryl Carnitine; Hexanoyl Carnitine; Adipoyl Carnitine; Octenoyl Carnitine; L-octanoylcarnitine; Suberyl Carnitine; Dodecenoyl Carnitine; dodecanoylcarnitine; Decadienoyl Carnitine; cis-erucic acid; behenic acid; Docosanedioicacid; Isovaleryl Carnitine; Tetradecadienoyl Carnitine; Tetradecenoyl Carnitine; cobamide-coenzyme; D-alanyl-D-alanine.
Boundary reactions, extracellular, leaves the system: Beta-Glucans; carnosine; 3alpha,12alpha-dihydroxy-5beta-cholanate; Beta Glucan-Glycocholate Complex; Beta Glucan-Taurocholic Acid Complex; Beta Glucan-Taurodeoxycholic Acid Complex; Glycyl-Glycine; Glycylsarcosine; Gums; Guar Gum-Deoxyxholic Acid Complex; Guar Gum-Glycocholate Complex; Guar Gum-Taurocholic Acid Complex; Leucyl-Glycine; Leucylleucine; Pectin; Pectin-Deoxycholic Acid Complex; Pectin-Glycocholate Complex; Pectin-Taurocholic Acid Complex; Psyllium; Psillium-Glycocholic Acid Complex; Psyllium-Taurocholic Acid Complex; Psyllium-Taurodeoxycholic Acid Complex; S-Sulfo-L-Cysteine; taurodeoxycholate; cysteamine; dephospho-CoA; FMN; hypotaurine; phosphopantetheine; pantetheine; ubiquinone; ubiquinol; 4-hydroxyphenylpyruvate; 3-methyl-2-oxobutyrate; 2-oxo-3-methylvalerate; 4-methyl-2-oxopentanoate; 5-methylthioadenosine; 5-oxoproline; SAH; AICAR; anthranilate; N-carbamoyl-L-aspartate; 2-phospho-D-glycerate; 5-hydroxyindoleacetate; 3-ureidopropionate; phosphocholine; L-cystathionine; dCMP; dimethylglycine; ethanolamine-phosphate; sn-glycerol-3-PC; glyceraldehyde; guanidinoacetate; homocysteine; isocitrate; 4-hydroxy-2-quinolinecarboxylic acid; L-2-aminoadipate; kynurenine; PEP; quinolinate; xanthosine-5-phosphate; xanthosine; 3-phospho-D-glycerate; 3-hydroxyanthranilate; UDP-glucuronate; 3-hydroxy-L-kynurenine; nicotinate ribonucleotide; orotidine-5-phosphate; sn-glycerol-3-phosphate; argininosuccinate; O-acetylcarnitine; O-propanoylcarnitine; (6Z,9Z)-octadecadienoylcarnitine; octadecenoylcarnitine(5); stearoylcarnitine; L-palmitoylcarnitine; palmitoleoyl-carnitine; 3-Methyl-Thio-Propionate; 8,9-EET; 12(S)-HPETE; 15(S)-HPETE; 15-Keto-Prostaglandin F2A; 21-hydroxypregnenolone; 2-oxoadipate; 4-hydroxyphenyllactate; 3-hydroxyisobutyrate; hydracrylate; 3-(3-Hydroxy-Phenyl)Propionate Hydroxy Derivative Glucuronide; 3-Methylhistidine; 3-ureidoisobutyrate; 4-acetamidobutanoate; gamma-butyrobetaine; dihydrothymine; 5,6-Dihydrouracil; 5(S)-HPETE; provitamin D3; Acetyl-Glycine; Acetyl-L-Lysine; N-acetylornithine; Acetyl-Threonine; Adipic Acid; 2-Hydroxyadipic Acid; SAM; 19-Hydroxyandrost-4-Ene-3,17-Dione; O-Arachidonoyl Ethanolamine; biliverdin; (S)-2-aminobutanoate; N-acetylmethionine; 13(S)-HPODE; 5(S)-HETE; prostaglandin J2; lipoxin A4; lipoxin B4; anandamide; 5,6-EET; 11,12-EET; 14,15-EET; 9(10)-EpOME; 12(13)-EpOME; 6-oxo-prostaglandin F1alpha; 5beta-cholestane-3alpha,7alpha,12alpha,24s,25-pentol; 8-Dehydrocholesterol; N-acetyl-L-alanine; N-acetyl-L-asparagine; beta-hydroxy-beta-methylbutyrate; 3-O-methyldopa; 6-trans-LTB4; 15(S)-HETrE; Cis,Cis-11,14-Eicosadienoic Acid; 15-deoxy-PGD2; androsterone sulfate; 5,12,20-TriHETE; 15(S)-HEPE; leukotriene B5; 14,15-DiHETE; cortisone; C12:0-Ethanolamide, Didecanoyl Ethanolamide; Dihomo-Gamma-Linolenoyl Ethanolamide; Docosahexaenoyl Ethanolamide; Docosatetraenoyl Ethanolamide (22:4, Delta 7, 10, 13, 16); Dodecanedioic Acid; (9E)-octadecenoylcarnitine; N-formimino-L-glutamate; methylmalonate; Heptadecanoyl Thanolamide (C17:0); Hexadecenoyl Ethanolamide, C16:1-Ethanolamide (Delta 9); Hexadecanediocacid; homogentisate; homocarnosine; Homocitrulline.
Boundary reactions, extracellular, leaves the system: hexanoyl-CoA; 20-COOH-LTB4; 20-OH-LTB4; Linoleoyl Ethanolamide; linoleic-carnitine; L-pipecolate; lathosterol; 1-Arachidonoyl Glycerol; 1-Linoleoylglycerol; 1-Oleoylglycerol; 1-Palmitoylglycerol; 1-Stearoylglycerol; (R)-mevalonate; inositol-1-phosphate; N-acetyl-L-aspartate; N-(omega)-hydroxyarginine; Oleoyl Ethanolamide; 1-Arachidonoylglycerophosphoinositol; 1-Palmitoylglycerophosphoinositol; 1-Stearoylglycerophosphoinositol; 2-Linoleoylglycerophosphocholine; 2-Oleoylglycerophosphocholine; 2-Palmitoylglycerophosphocholine; 2-Stearoylglycerophosphocholine; 1-Arachidonoyl-Glycero-3-Phosphocholine; 1-Docosahexaenoylglycerophosphocholine; 1-Eicosadienoylglycerophosphocholine (Delta 11,14); 1-Eicosatrienoylglycerophosphocholine (Delta 11, 14, 17); 1-Heptadecanoylglycerophosphocholine; 1-Linoleoylglycerophosphocholine (Delta 9,12); 1-Myristoylglycerophosphocholine; 1-Pentadecanoylglycerophosphocholine, Sn1-Lpc (15:0); 1-Octadeca-Trienoylglycerophosphocholine, Sn1-Lpc (18:3, Delta 9, 12, 15); 1-Octadeca-Trienoylglycerophosphocholine, Sn1-Lpc (18:3, Delta 6, 9, 12); 1-Nonadecanoylglycerophosphocholine, Sn1-Lpc (19:0); 1-Eicosenoylglycerophosphocholine (Delta 11) ,Sn1-Lpc (20:1); 1-Dihomo-Linolenoylglycerophosphocholine (20:3, Delta 8, 11, 14), Lysopc A C20:3; 1-Eicosatetraenoylglycerophosphocholine (Delta 8, 11, 14, 17), Sn1-Lpc (20:4); 1-Eicosapentenoylglycerophosphocholine (Delta 5, 8, 11, 14, 17), Sn1-Lpc (20:5); 1-Docosatetraenoylglycerophosphocholine (Delta 7, 10, 13, 16), Sn1-Lpc (22:4); 1-Docosapentenoylglycerophosphocholine (Delta 7, 10, 13, 16, 19), Sn1-Lpc (22:5)-W3; 1-Docosapentenoylglycerophosphocholine (Delta 4, 7, 10, 13, 16), Sn1-Lpc (22:5)-W6; 1-Docosahexenoylglycerophosphocholine (Delta 4, 7, 10, 13, 16, 19), Sn1-Lpc (22:6); 1-Lignocericylglycerophosphocholine (24:0), Lysopc A C24; Lysopc A C26:1 (Delta 5); Lysopc A C28:0; Lysopc A C28:1 (Delta 5); 1-Oleoylglycerophosphocholine (Delta 9); 1-Palmitoylglycerophosphocholine; 1-Palmitoleoylglycerophosphocholine (Delta 9); 1-Stearoylglycerophosphocholine; L-hydroxylysine; 1-Didecanoylglycerophosphoethanolamine (C12:0 Pe); 1-Tridecanoylglycerophosphoethanolamine (C13:0 Pe); 1-Myristoylglycerophosphoethanolamine (C14:0 Pe); 1-Pentadecanoylglycerophosphoethanolamine (C15:0 Pe); 1-Hexadecenoylglycerophosphoethanolamine (C16:1 Pe, Delta 9); 1-Heptadecanoylglycerophosphoethanolamine (C17:0 Pe); 1-Eicosatrienoylglycerophosphoethanolamine (Delta 11, 14, 17), Lpe (20:3); 1-Docosatetraenoyglycerophosphoethanolamine (22:4, Delta 7, 10, 13, 16); 1-Docosahexenoylglyceroethanolamine (Delta 4, 7, 10, 13, 16, 19), Lpe (22:6); 2-Linoleoylglycerophosphoethanolamine; 1-Arachidonoyl-Sn-Glycero-3-Phosphoethanolamine; 1-Dihomo-Linolenoylglycerophosphoethanolamine (20:3, Delta 8, 11, 14); 1-Linoleoylglycerophosphoethanolamine (Delta 9,12); Pentadecanoyl Thanolamide (C15:0); 1-Oleoylglycerophosphoethanolamine (Delta 9); 1-Palmitoylglycerophosphoethanolamine; 1-Stearoylglycerophosphoethanolamine; Palmitoylethanolamide; saccharopine; Sebacicacid; Sm (D18:0/24:1), Sphingomyelin; Sm (D18:1/14:0), Sphingomyelin; Sm (D18:1/15:0), Sphingomyelin; Sm (D18:1/16:0), Sphingomyelin; Sm (D18:1/16:1), Sphingomyelin; Sm (D18:1/17:0), Sphingomyelin; Sm (D18:1/18:0), Sphingomyelin; Sm (D18:1/18:1), Sphingomyelin; Sm (D18:1/20:0), Sphingomyelin; Sm (D18:1/20:1), Sphingomyelin; Sm (D18:1/21:0), Sphingomyelin; Sm (D18:1/22:0), Sphingomyelin; Sm (D18:1/22:1), Sphingomyelin; Sm (D18:1/23:0), Sphingomyelin; Sm (D18:0/24:0), Sphingomyelin; Sm (D18:0/25:0), Sphingomyelin; Stearoyl Ethanolamide; Suberic Acid; Cia-5,8, Tetradecadienoic Acid; C14:0-Ethanolamide, Tetradecanoyl Ethanolamide; threonate; N6,N6,N6-trimethyl-L-lysine; Tridecanoyl Thanolamide (C13:0); tetradecenoylcarnitine(5); thromboxane B2; urocanate; 10-HETE; 1-Vaccenoyl-Cholesterol, Cholesterol-Ester (18:1, Delta 11); 1-Linoleoyl-Cholesterol, Cholesterol-Ester (18:2, Delta 9, 12); 1-Gamma-Linolenoyl-Cholesterol, Cholesterol-Ester (18:3, Delta 6, 9, 12); Cholesteryl Arachidonate, Cholesterol-Ester (20:4, Delta 5,8,11,14); 1-Timnodnoyl-Cholesterol, Cholesterol-Ester (20:5, Delta 5,8,11,14,17); Cholesteryl Docosahexanoate, Cholesterol-Ester (22:6, Delta 4,7,10,13,16,19); Acetyl Isoleucine (Chemspider Id: 9964364); N-Acetylleucine; Acetylhomoserine; Phenylacetylglycine_phacgly; 3-(3-Hydroxy-Phenyl)Propionate; 3-methoxytyramine; 5-aminolevulinate; D-Arabitol; N-acetyl-L-glutamate; allantoin; cis-gondoic acid; lauric acid; Glycerol 2-Phosphate; glycolate; L-cysteate; OAA; phenylacetate; Phenyllactate; 3-phosphoserine; (9E)-tetradecenoic acid; 3-Hydroxycinnamic Acid; 3-Hydroxyphenylpropionic Acid (3-Hppa); hippurate; benzoate; P-Cresol; P-Cresol Sulfate; Indoxyl Sulfate; normetanephrine; 16alpha-hydroxyestrone; retinal; maltotetraose; L-Prolinylglycine; dihydrobiopterin; tetrahydrobiopterin; Alanyl-Arginyl-Cysteine; Alanyl-Arginyl-Glycine; Alanyl-Asparaginyl-Leucine; Alanyl-Glycyl-Lysine; Alanyl-Histidyl-Alanine; Alanyl-Lysine-Threonine; Arginyl-Alanyl-Alanine; Arginyl-Alanine-Phenylalanine; Arginyl-Alanyl-Threonine; Arginyl-Arginine; Arginyl-Arginyl-Lysine.